SRR9220267.asm1 (Gibbons-Lab/2021_microbiome_course_data): Alternate Carbon and Nitrogen source, Dipeptide Metabolism
Organism: an organism or community that the file does not name
14 reactions and 2 genes.
The model file names no subsystems; reactions are grouped by the subsystem or pathway that their identifiers have in BiGG, VMH, KEGG or MetaCyc, so a group may be only a fragment of its pathway.

- 5-Amino-2-oxopentanoate <=> 1-Pyrroline-2-carboxylate + H2O + H+ in the cytosol. 1 Pyrroline 2 carboxylate cyclation, spontaneous (no gene).
- L alaninylhistidine + H2O => L-Alanine + L-Histidine in the cytosol. Aminopeptidase  Ala His, encoded by k141_23_24 or k141_82_9.
- L alaninylleucine + H2O => L-Alanine + L-Leucine in the cytosol. Aminopeptidase  Ala Leu, encoded by k141_23_24 or k141_82_9.
- H2O + Leucylleucine <=> 2 L-Leucine in the cytosol. Hydrolysis of Leucylleucine in the small intestine for cellular uptake (EC 3.4.13), encoded by k141_23_24 or k141_82_9. MetaNetX MNXR101050.
- L alaninylthreonine + H2O => L-Alanine + L-Threonine in the cytosol. Aminopeptidase  Ala Thr, encoded by k141_23_24 or k141_82_9.
- L alaninyltryptophan + H2O => L-Alanine + L-Tryptophan in the cytosol. Aminopeptidase  Ala Trp, encoded by k141_23_24 or k141_82_9.
- L glycinylglutamine + H2O => L-Glutamine + Glycine in the cytosol. Aminopeptidase  Gly Gln, encoded by k141_23_24 or k141_82_9.
- L glycinylglutamate + H2O => L-Glutamate + Glycine in the cytosol. Aminopeptidase  Gly Glu, encoded by k141_23_24 or k141_82_9.
- L Glycinylmethionine + H2O => Glycine + L-Methionine in the cytosol. Aminopeptidase  Gly Met, encoded by k141_23_24 or k141_82_9.
- L glycinylserine + H2O => Glycine + L-Serine in the cytosol. Aminopeptidase  Gly Ser, encoded by k141_23_24 or k141_82_9.
- H2O + L histidinylglycine => Glycine + L-Histidine in the cytosol. Aminopeptidase  His Gly, encoded by k141_23_24 or k141_82_9.
- H2O + L histidinylhistidine => 2 L-Histidine in the cytosol. Aminopeptidase  His His, encoded by k141_23_24 or k141_82_9.
- Glycylglycine + H2O => 2 Glycine in the cytosol. Hydrolysis of glycylycine for uptake, encoded by k141_23_24 or k141_82_9. MetaNetX MNXR100345.
- Glycylphenylalanine + H2O => Glycine + L-Phenylalanine in the cytosol. Hydrolysis of glycylphenylalanine (EC 3.4.11.2), encoded by k141_23_24 or k141_82_9. MetaNetX MNXR143145.